Lysine metabolism in Geobacter sulfurreducens PCA
Subsystem of Geobacter sulfurreducens PCA (Dengtongchu/Genome-metabolic-model), a genome-scale metabolic model of Geobacter sulfurreducens PCA. It holds 4 reactions.
The model file names no subsystems; reactions are grouped by the subsystem or pathway that their identifiers have in BiGG, VMH, KEGG or MetaCyc, so a group may be only a fragment of its pathway.

1. 5-aminopentanoate:2-oxoglutarate aminotransferase, EC 2.6.1.48
   5-Aminopentanoate + 2-Oxoglutarate <=> L-Glutamate + 5-Oxopentanoate  (cytosol)
   Rhea 10212, 10213; KEGG R02274; MetaNetX MNXR95904

2. Glutarate-semialdehyde:NAD+ oxidoreductase, EC 1.2.1.20
   H2O + NAD+ + 5-Oxopentanoate <=> Glutarate + 2 H+ + NADH  (cytosol)
   Rhea 12064, 12065; KEGG R02401; MetaNetX MNXR102248

3. Glutaryl-CoA synthetase, EC 6.2.1.6
   ATP + CoA + Glutarate => ADP + Glutaryl-CoA mitochondria + Phosphate  (cytosol)
   Rhea 14169, 14170; KEGG R02402; MetaNetX MNXR100212

4. Lysine racemase, EC 5.1.1.5, 5.1.1.9
   L-Lysine <=> D-Lysine  (cytosol)
   Rhea 22864, 22865; KEGG R00460; MetaNetX MNXR101263